One subsystem of 179636.0 (lanl/friendlyNets), a genome-scale metabolic model of Alicycliphilus denitrificans: 32 reactions and 28 genes.
The model file names no subsystems; reactions are grouped by the subsystem or pathway that their identifiers have in BiGG, VMH, KEGG or MetaCyc, so a group may be only a fragment of its pathway.

1. Uroporphyrinogen I carboxy-lyase, EC 4.1.1.37
   UroporphyrinogenI + 4 H+ => CoproporphyrinogenI + 4 CO2  (cytosol)
   Genes: QKD45672.1

2. ATP:cob(I)yrinic acid-a,c-diamide Cobeta-adenosyltransferase, EC 2.5.1.17
   Cob(I)yrinate diamide + ATP + H+ => Triphosphate + Adenosyl cobyrinate diamide  (cytosol)
   Genes: QKD45180.1 or QKD42191.1

3. adenosylcobyric acid synthase (glutamine-hydrolysing), EC 6.3.5.10
   4 H2O + 4 ATP + 4 L-Glutamine + Adenosyl cobyrinate diamide => 4 ADP + 4 Phosphate + 4 L-Glutamate + 4 H+ + Adenosylcobyric acid  (cytosol)
   Genes: QKD45121.1

4. L-Glutamate:tRNA(Glu) ligase (AMP-forming), EC 6.1.1.17, 6.1.1.24
   tRNA-Glu + ATP + L-Glutamate => L-Glutamyl-tRNA-Glu + PPi + AMP + H+  (cytosol)
   Genes: QKD43546.1

5. L-glutamate-semialdehyde: NADP+ oxidoreductase(L-glutamyl-tRNA(Glu)-forming), EC 1.2.1.70
   NADPH + H+ + L-Glutamyl-tRNA-Glu <=> NADP + L-Glutamate1-semialdehyde + tRNA-Glu  (cytosol)
   Genes: QKD43082.1

6. (S)-4-Amino-5-oxopentanoate 4,5-aminomutase, EC 5.4.3.8
   5-Aminolevulinate <=> L-Glutamate1-semialdehyde  (cytosol)
   Genes: QKD45418.1

7. adenosylcobyric acid:(R)-1-aminopropan-2-yl phosphate ligase, EC 6.3.1.10
   (R)-1-Aminopropan-2-yl phosphate + Adenosylcobyric acid + ATP => Adenosyl cobinamide phosphate + ADP + Phosphate + H+  (cytosol)
   Genes: QKD45123.1

8. Adenosyl cobinamide phosphate guanyltransferase, EC 2.7.7.62
   GTP + Adenosyl cobinamide phosphate => Adenosylcobinamide-GDP + PPi + H+  (cytosol)
   Genes: QKD46358.1

9. Adenosylcobalamin 5'-phosphate synthase, EC 2.7.8.26
   alpha-Ribazole + Adenosylcobinamide-GDP <=> Calomide + H+ + GMP  (cytosol)
   Genes: QKD42945.1

10. adenosylcobyric acid:(R)-1-aminopropan-2-ol ligase (ADP-forming), EC 6.3.1.10
   1-Aminopropan-2-ol + ATP + Adenosylcobyric acid => ADP + Phosphate + H+ + Adenosyl cobinamide  (cytosol)
   Genes: QKD45123.1

11. Adenosyl cobinamide kinase, EC 2.7.1.156
   Adenosyl cobinamide + ATP => ADP + H+ + Adenosyl cobinamide phosphate  (cytosol)
   Genes: QKD46358.1

12. rxn04413, EC 2.7.1.156
   GTP + Adenosyl cobinamide => GDP + H+ + Adenosyl cobinamide phosphate  (cytosol)
   Genes: QKD46358.1

13. 5-aminolevulinate hydro-lyase (adding 5-aminolevulinate and cyclizing; porphobilinogen-forming), EC 4.2.1.24
   2 5-Aminolevulinate => 2 H2O + H+ + Porphobilinogen  (cytosol)
   Genes: QKD42460.1

14. porphobilinogen:(4-[2-carboxyethyl]-3-[carboxymethyl]pyrrol-2-yl)methyltransferase (hydrolysing), EC 2.5.1.61, 4.3.1.8
   4 Porphobilinogen + H2O => Hydroxymethylbilane + 4 NH3  (cytosol)
   Genes: QKD44616.1

15. Hydroxymethylbilane hydro-lyase(cyclizing), EC 4.2.1.75
   Hydroxymethylbilane <=> UroporphyrinogenIII + H2O  (cytosol)
   Genes: QKD44617.1

16. Uroporphyrinogen-III carboxy-lyase, EC 4.1.1.37
   4 H+ + UroporphyrinogenIII => 4 CO2 + CoproporphyrinogenIII  (cytosol)
   Genes: QKD45672.1

17. coproporphyrinogen-III:S-adenosyl-L-methionine oxidoreductase(decarboxylating), EC 1.3.98.3, 1.3.99.22
   CoproporphyrinogenIII + 2 S-Adenosyl-L-methionine => ProtoporphyrinogenIX + 2 5'-Deoxyadenosine + 2 CO2 + 2 L-Methionine  (cytosol)
   Genes: QKD45191.1

18. protoporphyrinogen oxidase, EC 1.3.3.4
   3 O2 + ProtoporphyrinogenIX => 3 H2O2 + Protoporphyrin  (cytosol)

19. protoheme ferro-lyase (protoporphyrin-forming), EC 4.99.1.1
   Protoporphyrin + Fe2+ <=> Heme + 2 H+  (cytosol)
   Genes: QKD44515.1

20. protoheme IX farnesyltransferase, EC 2.5.1.-
   Heme + Farnesyldiphosphate + H2O => hemeO + PPi + H+  (cytosol)
   Genes: QKD45344.1 or QKD45394.1

21. Coproporphyrinogen:oxygen oxidoreductase(decarboxylating), EC 1.3.3.3
   O2 + 2 H+ + CoproporphyrinogenIII => 2 H2O + 2 CO2 + ProtoporphyrinogenIX  (cytosol)
   Genes: QKD44328.1

22. L-threonine-O-3-phosphate carboxy-lyase, EC 4.1.1.81
   L-Threonine phosphate + H+ => CO2 + (R)-1-Aminopropan-2-yl phosphate  (cytosol)
   Genes: QKD45122.1

23. hydrogenobyrinic-acid-a,c-diamide:cobalt cobalt-ligase (ADP-forming), EC 6.6.1.2
   Hydrogenobyrinate diamide + H2O + ATP + Co2+ => Cob(II)yrinate diamide + ADP + Phosphate + 2 H+  (cytosol)
   Genes: QKD43345.1 or QKD45715.1 or QKD46378.1

24. ATP:cobinamide Cobeta-adenosyltransferase, EC 2.5.1.17
   Cobinamide + ATP + H+ => Triphosphate + Adenosyl cobinamide  (cytosol)
   Genes: QKD42191.1 or QKD42191.1 or QKD45180.1 or QKD45180.1

25. ATP:cob(I)alamin Co-beta-adenosyltransferase, EC 2.5.1.17
   ATP + Cbl => Calomide + Triphosphate  (cytosol)
   Genes: QKD42191.1 or QKD45180.1

26. cobyrinate:L-glutamine amido-ligase (ADP-forming), EC 6.3.5.11
   Cobyrinate + 2 H2O + 2 ATP + 2 L-Glutamine => 2 ADP + 2 Phosphate + 2 L-Glutamate + 2 H+ + Cob(II)yrinate diamide  (cytosol)
   Genes: QKD45184.1

27. Fe(II):oxygen oxidoreductase, EC 1.16.3.1
   O2 + 4 H+ + 4 Fe2+ => 2 H2O + 4 fe3  (cytosol)
   Genes: QKD44612.1 or QKD45208.1

28. Nicotinate-nucleotide:dimethylbenzimidazole phospho-D-ribosyltransferase, EC 2.4.2.21
   Dimethylbenzimidazole + Nicotinate ribonucleotide <=> H+ + Niacin + alpha-Ribazole 5'-phosphate  (cytosol)
   Genes: QKD45120.1

29. alpha-ribazole 5-phosphate phosphatase, EC 3.1.3.73
   alpha-Ribazole 5'-phosphate + H2O => alpha-Ribazole + Phosphate  (cytosol)
   Genes: QKD42944.1

30. S-Adenosyl-L-methionine:uroporphyrin-III C-methyltransferase, EC 1.3.1.76
   NAD + Precorrin 2 => NADH + 2 H+ + Sirohydrochlorin  (cytosol)

31. sirohydrochlorin cobalt-lyase, EC 4.99.1.3
   Co2+ + Sirohydrochlorin <=> Cobalt-precorrin 2 + 2 H+  (cytosol)
   Genes: QKD44311.1

32. S-Adenosyl-L-methionine:uroporphyrin-III C-methyltransferase, EC 4.99.1.4
   Sirohydrochlorin + Fe2+ => 2 H+ + Siroheme  (cytosol)

Genes: QKD45672.1, QKD45123.1, QKD44616.1, QKD44617.1, QKD45180.1, QKD42191.1, QKD43546.1, QKD45344.1, QKD45394.1, QKD42460.1, QKD45122.1, QKD46358.1, QKD45418.1, QKD45121.1, QKD45191.1, QKD44311.1, QKD43345.1, QKD45715.1, QKD46378.1, QKD42944.1, QKD44328.1, QKD42945.1, QKD45184.1, QKD44612.1, QKD45208.1, QKD45120.1, QKD43082.1, QKD44515.1

Subsystem: Porphyrin and chlorophyll metabolism